One subsystem of Path2Models BMID000000141312, a genome-scale metabolic model of Metallosphaera cuprina (strain Ar-4): 2 reactions and 1 gene.
The model assigns no subsystems; reactions are grouped by the KEGG pathway of their KEGG reaction, so a group may be only a fragment of its pathway. Arrows are two-way because the pipeline did not curate directions.

reaction | equation | compartment | EC | gene rule | PMID
dienelactone hydrolase | H2O + 3-Chloro-2-methyldienelactone <-> H(+) + 3-chloro-2-methyl-maleylacetate | intracellular | 3.1.1.45 | MCUP_RS04805 | -
dienelactone hydrolase | H2O + 2-chloro-5-methyl-dienelactone <-> H(+) + 2-chloro-5-methyl-maleylacetate | intracellular | 3.1.1.-, 3.1.1.45 | MCUP_RS04805 | -

Subsystem: Toluene degradation